Valine, leucine and isoleucine biosynthesis in Frankia sp. (strain EuI1c)
Subsystem of Path2Models BMID000000140209, a genome-scale metabolic model of Frankia sp. (strain EuI1c). It holds 24 reactions and 24 genes.
The model assigns no subsystems; reactions are grouped by the KEGG pathway of their KEGG reaction, so a group may be only a fragment of its pathway. Arrows are two-way because the pipeline did not curate directions.

reaction | equation | compartment | EC | gene rule | PMID
R03898 | H2O + citraconate(2-) <=> D-erythro-3-methylmalate(2-) | intracellular | 4.2.1.35 | FraEuI1c_1036 or FraEuI1c_1037 | -
(2R,3S)-3-methylmalate:NAD+ oxidoreductase | NADH(2-) + CO(2) + 2-oxobutanoate <=> D-erythro-3-methylmalate(2-) + NAD(+) | intracellular | 1.1.1.85, 1.1.1.n5 | FraEuI1c_1023 | -
L-Valine:NAD+ oxidoreductase(deaminating) | H(+) + NADH(2-) + NH4(+) + 3-methyl-2-oxobutanoate <=> L-valine zwitterion + H2O + NAD(+) | intracellular | 1.4.1.23, 1.4.1.9 | FraEuI1c_7081 or FraEuI1c_1024 or FraEuI1c_7119 | -
3-Isopropylmalate:NAD+ oxidoreductase | H(+) + NADH(2-) + (2S)-2-isopropyl-3-oxosuccinate(2-) <=> NAD(+) + (2R,3S)-3-isopropylmalate(2-) | intracellular | 1.1.1.85 | FraEuI1c_1023 or MetaCyc_GHN6_1040_MONOMER | -
3-Isopropylmalate hydro-lyase | (2R,3S)-3-isopropylmalate(2-) <=> 2-isopropylmaleate(2-) + H2O | intracellular | 4.2.1.33 | FraEuI1c_1036 or FraEuI1c_1037 or MetaCyc_GHN6_1055_MONOMER or MetaCyc_GHN6_1056_MONOMER | -
2-Isopropylmalate hydro-lyase | (2S)-2-isopropylmalate(2-) <=> 2-isopropylmaleate(2-) + H2O | intracellular | 4.2.1.33 | FraEuI1c_1036 or FraEuI1c_1037 or MetaCyc_GHN6_1055_MONOMER or MetaCyc_GHN6_1056_MONOMER | -
L-leucine:NAD+ oxidoreductase (deaminating) | H(+) + NADH(2-) + NH4(+) + 4-methyl-2-oxopentanoate <=> L-leucine zwitterion + H2O + NAD(+) | intracellular | 1.4.1.9 | FraEuI1c_1024 | -
L-Leucine:2-oxoglutarate aminotransferase | 4-methyl-2-oxopentanoate + L-glutamate <=> L-leucine zwitterion + 2-oxoglutarate | intracellular | 2.6.1.42, 2.6.1.6, 2.6.1.67 | FraEuI1c_1024 or MetaCyc_GHN6_1041_MONOMER | -
L-Valine:2-oxoglutarate aminotransferase | 3-methyl-2-oxobutanoate + L-glutamate <=> L-valine zwitterion + 2-oxoglutarate | intracellular | 2.6.1.42, 2.6.1.6 | FraEuI1c_1024 or FraEuI1c_7081 or FraEuI1c_7119 or MetaCyc_GHN6_1041_MONOMER | -
L-Isoleucine:2-oxoglutarate aminotransferase | 2-oxoglutarate + L-isoleucine zwitterion <=> (S)-3-methyl-2-oxovalerate + L-glutamate | intracellular | 2.6.1.42, 2.6.1.67 | FraEuI1c_1024 or MetaCyc_GHN6_1041_MONOMER | -
(R)-2,3-Dihydroxy-3-methylpentanoate hydro-lyase | H2O + (S)-3-methyl-2-oxovalerate <=> (2R,3R)-2,3-dihydroxy-3-methylpentanoate | intracellular | 4.2.1.9 | FraEuI1c_7156 or MetaCyc_GHN6_7212_MONOMER | -
(R)-2,3-Dihydroxy-3-methylpentanoate:NADP+ oxidoreductase (isomerizing) | H(+) + (R)-3-hydroxy-3-methyl-2-oxopentanoate + NADPH <=> (2R,3R)-2,3-dihydroxy-3-methylpentanoate + NADP(+) | intracellular | 1.1.1.86 | FraEuI1c_1017 | -
(R)-2,3-Dihydroxy-3-methylbutanoate:NADP+ oxidoreductase (isomerizing) | H(+) + 3-hydroxy-3-methyl-2-oxobutanoate + NADPH <=> NADP(+) + 2,3-dihydroxy-3-methylbutanoate | intracellular | 1.1.1.86 | FraEuI1c_1017 | -
2,3-Dihydroxy-3-methylbutanoate hydro-lyase | 2,3-dihydroxy-3-methylbutanoate <=> H2O + 3-methyl-2-oxobutanoate | intracellular | 4.2.1.9 | FraEuI1c_7156 or MetaCyc_GHN6_7212_MONOMER | -
acetyl-CoA:3-methyl-2-oxobutanoate C-acetyltransferase (thioester-hydrolysing, carboxymethyl-forming) | H2O + acetyl-CoA(4-) + 3-methyl-2-oxobutanoate <=> H(+) + CoA + (2S)-2-isopropylmalate(2-) | intracellular | 2.3.3.13, 4.1.3.12 | FraEuI1c_1020 or FraEuI1c_1027 or MetaCyc_GHN6_1037_MONOMER or MetaCyc_GHN6_1044_MONOMER | -
L-Valine:pyruvate aminotransferase | 3-methyl-2-oxobutanoate + L-alanine zwitterion <=> L-valine zwitterion + pyruvate | intracellular | 2.6.1.66 | FraEuI1c_7119 or FraEuI1c_1024 or FraEuI1c_7081 | -
pyruvate:2-oxobutanoate acetaldehydetransferase (decarboxylating) | H(+) + 2-oxobutanoate + pyruvate <=> (S)-2-hydroxy-2-ethyl-3-oxobutanoate + CO(2) | intracellular | 2.2.1.6, 4.1.3.18 | FraEuI1c_1018 or FraEuI1c_1019 or FraEuI1c_3822 or MetaCyc_GHN6_1035_MONOMER or MetaCyc_GHN6_1036_MONOMER | -
(S)-2-Aceto-2-hydroxybutanoate:NADP+ oxidoreductase (isomerizing) | (S)-2-hydroxy-2-ethyl-3-oxobutanoate <=> (R)-3-hydroxy-3-methyl-2-oxopentanoate | intracellular | 1.1.1.86, 5.4.99.3 | FraEuI1c_1017 | -
pyruvate:pyruvate acetaldehydetransferase (decarboxylating) | H(+) + 2 pyruvate <=> CO(2) + 2-acetyllactate | intracellular | 2.2.1.6, 4.1.3.18 | FraEuI1c_1018 or FraEuI1c_1019 or FraEuI1c_3822 or MetaCyc_GHN6_1035_MONOMER or MetaCyc_GHN6_1036_MONOMER | -
2-Acetolactate methylmutase | 3-hydroxy-3-methyl-2-oxobutanoate <=> 2-acetyllactate | intracellular | 1.1.1.86, 5.4.99.3 | FraEuI1c_1017 | -
R01652 | H(+) + (2S)-2-isopropyl-3-oxosuccinate(2-) <=> CO(2) + 4-methyl-2-oxopentanoate | intracellular | 1.1.1.85 | FraEuI1c_1023 | -
L-Isoleucine:NAD+ oxidoreductase(deaminating) | H2O + L-isoleucine zwitterion + NAD(+) <=> H(+) + NADH(2-) + NH4(+) + (S)-3-methyl-2-oxovalerate | intracellular | 1.4.1.9 | FraEuI1c_1024 | -
L-threonine ammonia-lyase (2-oxobutanoate-forming) | NH4(+) + 2-oxobutanoate <=> L-threonine zwitterion | intracellular | 4.3.1.19 | FraEuI1c_6183 or FraEuI1c_6674 | -
(R)-2-Methylmalate hydro-lyase | H2O + citraconate(2-) <=> D-citramalate(2-) | intracellular | 4.2.1.35 | FraEuI1c_1036 or FraEuI1c_1037 | -